Primary bile acid biosynthesis in Pseudomonas aeruginosa
Subsystem of Pseudomonas_aeruginosa_F34365_SEED_model (liaochen1988/Source_code_for_Pseudomonas_Metabolomics_Paper), a genome-scale metabolic model of Pseudomonas aeruginosa. It holds 7 reactions and 10 genes.
The model file names no subsystems; reactions are grouped by the subsystem or pathway that their identifiers have in BiGG, VMH, KEGG or MetaCyc, so a group may be only a fragment of its pathway.

1. chenodeoxycholoyltaurine amidohydrolase (rxn02796_c0), EC 3.5.1.24, 3.5.1.74
   H2O + Taurochenodeoxycholate <-> Taurine + Chenodiol  (cytosol_0)
   Genes: fig|287.6616.peg.6014 or fig|287.6616.peg.5432 or fig|287.6616.peg.6068 or fig|287.6616.peg.4546

2. Taurocholate amidohydrolase (rxn02015_c0), EC 3.5.1.24
   H2O + Taurocholate <-> Taurine + Cholate  (cytosol_0)
   Genes: fig|287.6616.peg.4546 or fig|287.6616.peg.5432 or fig|287.6616.peg.6068 or fig|287.6616.peg.6014

3. choloyl-CoA hydrolase (rxn05049_c0), EC 3.1.2.27
   H2O + Choloyl-CoA <-> CoA + 2 H+ + Cholate  (cytosol_0)
   Genes: fig|287.6616.peg.4612

4. Glycocholate amidohydrolase (rxn04068_c0), EC 3.5.1.24
   H2O + Glycocholate <-> Glycine + Cholate  (cytosol_0)
   Genes: fig|287.6616.peg.4546 or fig|287.6616.peg.6068 or fig|287.6616.peg.5432 or fig|287.6616.peg.6014

5. Glycochenodeoxycholate amidohydrolase (rxn02795_c0), EC 3.5.1.24
   H2O + Glycochenodeoxycholate <-> Glycine + Chenodiol  (cytosol_0)
   Genes: fig|287.6616.peg.6014 or fig|287.6616.peg.5432 or fig|287.6616.peg.6068 or fig|287.6616.peg.4546

6. 3alpha 7alpha 12alpha 24 tetrahydroxy 5beta cholestanoyl CoA NAD oxidoreductase (rxn03289_c0), EC 1.1.1.35
   NAD + 3alpha,7alpha,12alpha,24-Tetrahydroxy-5beta-cholestanoyl-CoA <-> NADH + H+ + 3alpha,7alpha,12alpha-Trihydroxy-5beta-24-oxocholestanoyl-CoA  (cytosol_0)
   Genes: fig|287.6616.peg.5704 or fig|287.6616.peg.3488 or fig|287.6616.peg.2053 or fig|287.6616.peg.3606 or fig|287.6616.peg.2596

7. 3alpha 7alpha 24 trihydroxy 5beta cholestanoyl CoA NAD oxidoreductase (rxn03287_c0), EC 1.1.1.35
   NAD + 3alpha,7alpha,24-Trihydroxy-5beta-cholestanoyl-CoA <-> NADH + H+ + 3alpha,7alpha-Dihydroxy-5beta-24-oxocholestanoyl-CoA  (cytosol_0)
   Genes: fig|287.6616.peg.2596 or fig|287.6616.peg.3606 or fig|287.6616.peg.2053 or fig|287.6616.peg.3488 or fig|287.6616.peg.5704